AGORA2 Escherichia coli TW07793: Pentose phosphate pathway
Organism: Escherichia coli TW07793
27 reactions and 21 genes.

1. 5-dehydro-D-gluconate reductase (5DGLCNR), EC 1.1.1.69
   5-Dehydro-D-gluconate + H+ + NADPH ⇌ D-gluconate + NADP+  (cytosol)

2. gluconokinase (GNK), EC 2.7.1.12
   ATP + D-gluconate → 6-Phospho-D-gluconate + ADP + H+  (cytosol)
   Genes: ECTW07793_RS17070

3. 6-phosphogluconate dehydratase (EDD), EC 4.2.1.12
   6-Phospho-D-gluconate → 2-Dehydro-3-deoxy-D-gluconate 6-phosphate + H2O  (cytosol)
   Genes: 869693.5.2195_2.peg

4. 2-dehydro-3-deoxy-phosphogluconate aldolase (EDA), EC 4.1.2.14
   2-Dehydro-3-deoxy-D-gluconate 6-phosphate → Glyceraldehyde 3-phosphate + Pyruvate  (cytosol)

5. 2-Deoxy-D-ribose-5-phosphate acetaldehyde-lyase (DRPAr), EC 4.1.2.4
   2-deoxy-D-ribose 5-phosphate(2-) ⇌ Acetaldehyde + Glyceraldehyde 3-phosphate  (cytosol)
   Genes: ECTW07793_RS06935

6. Transaldolase (TALA), EC 2.2.1.2
   Glyceraldehyde 3-phosphate + Sedoheptulose 7-phosphate ⇌ D-Erythrose 4-phosphate + D-Fructose 6-phosphate  (cytosol)
   Genes: 869693.5.1716_41.peg or 869693.5.3005_41.peg

7. Sedoheptulose 1,7-bisphosphate D-glyceraldehyde-3-phosphate-lyase (FBA3), EC 4.1.2.13
   Sedoheptulose 1,7-bisphosphate ⇌ Dihydroxyacetone phosphate + D-Erythrose 4-phosphate  (cytosol)
   Genes: ECTW07793_RS19575 or ECTW07793_RS14615

8. Transketolase (TKT2), EC 2.2.1.1
   D-Erythrose 4-phosphate + D-xylulose 5-phosphate(2-) ⇌ D-Fructose 6-phosphate + Glyceraldehyde 3-phosphate  (cytosol)
   Genes: 869693.5.1717_42.peg or 869693.5.369_42.peg

9. Transketolase (TKT1), EC 2.2.1.1
   alpha-D-Ribose 5-phosphate + D-xylulose 5-phosphate(2-) ⇌ Glyceraldehyde 3-phosphate + Sedoheptulose 7-phosphate  (cytosol)
   Genes: 869693.5.1717_42.peg or 869693.5.369_42.peg

10. ATPSedoheptulose 7-phosphate 1-phosphotransferase (PFK_3), EC 2.7.1.11
   ATP + Sedoheptulose 7-phosphate → ADP + H+ + Sedoheptulose 1,7-bisphosphate  (cytosol)
   Genes: ECTW07793_RS09225

11. Phosphogluconate Dehydrogenase (GND), EC 1.1.1.351, 1.1.1.44
   6-Phospho-D-gluconate + NADP+ → CO2 + NADPH + D-ribulose 5-phosphate(2-)  (cytosol)
   Genes: 869693.5.2402_18.peg

12. Ribulose 5-Phosphate 3-Epimerase (RPE), EC 5.1.3.1
   D-ribulose 5-phosphate(2-) ⇌ D-xylulose 5-phosphate(2-)  (cytosol)
   Genes: ECTW07793_RS17355

13. Ribose-5-Phosphate Isomerase (RPI), EC 5.3.1.6
   alpha-D-Ribose 5-phosphate ⇌ D-ribulose 5-phosphate(2-)  (cytosol)
   Genes: 869693.5.2718_40.peg

14. Deoxyribokinase (DRBK), EC 2.7.1.15
   ATP + 2-deoxy-D-ribose → 2-deoxy-D-ribose 5-phosphate(2-) + ADP + H+  (cytosol)
   Genes: ECTW07793_RS15365

15. 2-Deoxy-D-Ribose 1-Phosphate 1, 5-Phosphomutase Ec:5.4.2.7 (r0570)
   2-Deoxy-D-ribose 1-phosphate ⇌ 2-deoxy-D-ribose 5-phosphate(2-)  (cytosol)
   Genes: ECTW07793_RS06925

16. glucose 6-phosphate dehydrogenase (G6PDH2)
   D-Glucose 6-phosphate + NADP+ → 6-phospho-D-glucono-1,5-lactone + H+ + NADPH  (cytosol)
   Genes: ECTW07793_RS10715

17. 6-Phosphogluconolactonase (PGL), EC 3.1.1.31
   6-phospho-D-glucono-1,5-lactone + H2O → 6-Phospho-D-gluconate + H+  (cytosol)
   Genes: 869693.5.3845_32.peg

18. Glucose dehydrogenase (ubiquinone-8 as acceptor), periplasmatic (GLCDepp)
   D-glucose [periplasm] + H2O [periplasm] + Ubiquinone-8 [cytosol] → D-gluconate [periplasm] + H+ [periplasm] + Ubiquinol-8 [cytosol]

19. beta-D-Glucose:quinone 1-oxoreductase (menaquinone) (GNOXmq)
   beta D-glucose + Menaquinone 8 ⇌ Gluconolactone + Menaquinol 8  (cytosol)
   Genes: 869693.5.3123_17.peg

20. beta-D-Glucose:quinone 1-oxoreductase (ubiquinone), irreversible (GNOXuqi)
   beta D-glucose + Ubiquinone-8 → Gluconolactone + Ubiquinol-8  (cytosol)
   Genes: 869693.5.3123_17.peg

21. L-idonate 5-dehydrogenase (IDOND), EC 1.1.1.264
   5-Dehydro-D-gluconate + H+ + NADH ⇌ L-Idonate + NAD+  (cytosol)

22. Phosphopentomutase (PPM), EC 5.4.2.-, 5.4.2.2, 5.4.2.7
   alpha-D-Ribose 1-phosphate ⇌ alpha-D-Ribose 5-phosphate  (cytosol)
   Genes: ECTW07793_RS06925

23. Phosphoribosylpyrophosphate Synthetase (PRPPS), EC 2.7.6.1
   ATP + alpha-D-Ribose 5-phosphate ⇌ AMP + H+ + 5-Phospho-alpha-D-ribose 1-diphosphate  (cytosol)
   Genes: ECTW07793_RS00745

24. Ribokinase (RBK), EC 2.7.1.15
   ATP + D-ribose → ADP + H+ + alpha-D-Ribose 5-phosphate  (cytosol)
   Genes: ECTW07793_RS15365

25. D-Ribulokinase (RBK_D), EC 2.7.1.47
   ATP + D-ribulose → ADP + H+ + D-ribulose 5-phosphate(2-)  (cytosol)
   Genes: ECTW07793_RS06500

26. L-ribulokinase (L-ribulose) (RBK_L1), EC 2.7.1.16
   ATP + L-Ribulose → ADP + H+ + L-Ribulose 5-phosphate  (cytosol)
   Genes: ECTW07793_RS06500

27. Xylulokinase (XYLK), EC 2.7.1.17
   ATP + D-xylulose → ADP + H+ + D-xylulose 5-phosphate(2-)  (cytosol)
   Genes: ECTW07793_RS16410